Novobiocin biosynthesis in Lactobacillus brevis (strain ATCC 367 / JCM 1170)
Subsystem of Path2Models BMID000000140614, a genome-scale metabolic model of Lactobacillus brevis (strain ATCC 367 / JCM 1170). It holds 1 reaction.
The model assigns no subsystems; reactions are grouped by the KEGG pathway of their KEGG reaction, so a group may be only a fragment of its pathway. Arrows are two-way because the pipeline did not curate directions.

1. L-tyrosine:2-oxoglutarate aminotransferase (MNXR32524_i), EC 2.6.1.1, 2.6.1.5, 2.6.1.57, 2.6.1.9
   2-oxoglutarate + L-tyrosine zwitterion <=> 3-(4-hydroxyphenyl)pyruvate + L-glutamate  (intracellular)